Aminoacyl-tRNA biosynthesis in Legionella pneumophila subsp. pneumophila (strain Philadelphia 1 / ATCC 33152 / DSM 7513)
Subsystem of Path2Models BMID000000142464, a genome-scale metabolic model of Legionella pneumophila subsp. pneumophila (strain Philadelphia 1 / ATCC 33152 / DSM 7513). It holds 24 reactions and 27 genes.
The model assigns no subsystems; reactions are grouped by the KEGG pathway of their KEGG reaction, so a group may be only a fragment of its pathway. Arrows are two-way because the pipeline did not curate directions.

reaction | equation | compartment | EC | gene rule | PMID
10-Formyltetrahydrofolate:L-methionyl-tRNA N-formyltransferase | (6S)-5,6,7,8-tetrahydrofolate + N-formylmethionyl-tRNA(fMet) ⇌ 10-formyltetrahydrofolate(2-) + Met-tRNA(Met) | intracellular | 2.1.2.9 | LPE509_00444 | -
L-Methionine:tRNAMet ligase (AMP-forming) | H(+) + diphosphate(3-) + AMP + Met-tRNA(Met) ⇌ ATP + L-methionine zwitterion + tRNA(Met) | intracellular | 6.1.1.10 | LPE509_00143 | -
L-Cysteine:tRNA(Cys) ligase (AMP-forming) | H(+) + ATP + L-cysteine zwitterion + tRNA(Cys) ⇌ diphosphate(3-) + AMP + L-cysteinyl-tRNA(Cys) | intracellular | 6.1.1.16 | LPE509_01899 | -
L-glutamate:tRNA(Glu) ligase (AMP-forming) | ATP + L-glutamate + tRNA(Glu) ⇌ diphosphate(3-) + AMP + L-glutamyl-tRNA(Glu) | intracellular | 6.1.1.17, 6.1.1.24 | LPE509_01279 | -
Glu-tRNA(Gln):L-glutamine amido-ligase(ADP-forming) | H2O + ATP + L-glutamine zwitterion + L-glutamyl-tRNA(Glu) ⇌ 2 H(+) + ADP + L-glutamate + Gln-tRNA(Gln) + phosphate | intracellular | 6.3.5.7 | LPE509_01454 or LPE509_01455 or LPE509_01456 | -
L-Glutamine:tRNA(Gln) ligase (AMP-forming) | H(+) + diphosphate(3-) + AMP + Gln-tRNA(Gln) ⇌ ATP + L-glutamine zwitterion + tRNA(Gln) | intracellular | 6.1.1.18 | LPE509_01900 | -
Asp-tRNA(Asn):L-glutamine amido-ligase (ADP-forming) | H2O + ATP + L-glutamine zwitterion + L-aspartyl-tRNA(Asn) ⇌ 2 H(+) + ADP + L-glutamate + Asn-tRNA(Asn) + phosphate | intracellular | 6.3.5.6 | LPE509_01454 or LPE509_01455 or LPE509_01456 | -
L-Asparagine:tRNA(Asn) ligase (AMP-forming) | H(+) + diphosphate(3-) + AMP + Asn-tRNA(Asn) ⇌ L-asparagine zwitterion + ATP + tRNA(Asn) | intracellular | 6.1.1.22 | LPE509_00808 | -
L-Isoleucine:tRNA(Ile) ligase (AMP-forming) | H(+) + diphosphate(3-) + AMP + L-isoleucyl-tRNA(Ile) ⇌ L-isoleucine zwitterion + ATP + tRNA(Ile) | intracellular | 6.1.1.5 | LPE509_02273 | -
L-Histidine:tRNA(His) ligase (AMP-forming) | H(+) + diphosphate(3-) + AMP + L-histidyl-tRNA(His) ⇌ L-histidine zwitterion + ATP + tRNA(His) | intracellular | 6.1.1.21 | LPE509_01658 | -
L-Phenylalanine:tRNA(Ala) ligase (AMP-forming) | H(+) + diphosphate(3-) + AMP + L-phenylalanyl-tRNA(Phe) ⇌ ATP + tRNA(Phe) + L-phenylalanine | intracellular | 6.1.1.20 | LPE509_00313 or LPE509_00314 | -
L-Arginine:tRNA(Arg) ligase (AMP-forming) | 2 H(+) + diphosphate(3-) + AMP + Arg-tRNA(Arg) ⇌ ATP + L-argininium(1+) + tRNA(Arg) | intracellular | 6.1.1.19 | LPE509_01149 | -
glycine:tRNA(Gly) ligase (AMP-forming) | H(+) + diphosphate(3-) + AMP + glycyl-tRNA(Gly) ⇌ glycine + ATP + tRNA(Gly) | intracellular | 6.1.1.14 | LPE509_01346 or LPE509_01347 | -
L-Aspartate:tRNA(Asp) ligase (AMP-forming) | ATP + L-aspartate(1-) + tRNA(Asp) ⇌ diphosphate(3-) + AMP + L-aspartyl-tRNA(Asn) | intracellular | 6.1.1.12, 6.1.1.23 | LPE509_01723 | -
L-Serine:tRNA(Ser) ligase (AMP-forming) | H(+) + diphosphate(3-) + AMP + L-seryl-tRNA(Ser) ⇌ ATP + L-serine + tRNA(Ser) | intracellular | 6.1.1.11 | LPE509_02704 | -
L-serine:tRNASec ligase (AMP-forming) | H(+) + ATP + L-serine + tRNA(Sec) ⇌ diphosphate(3-) + AMP + L-seryl-tRNA(Sec) | intracellular | 6.1.1.11 | LPE509_02704 | -
L-Valine:tRNAVal ligase (AMP-forming) | H(+) + diphosphate(3-) + AMP + L-valyl-tRNA(Val) ⇌ L-valine zwitterion + ATP + tRNA(Val) | intracellular | 6.1.1.9 | LPE509_02493 | -
L-Alanine:tRNA(Ala) ligase (AMP-forming) | H(+) + diphosphate(3-) + AMP + Ala-tRNA(Ala) ⇌ ATP + L-alanine zwitterion + tRNA(Ala) | intracellular | 6.1.1.7 | LPE509_01388 | -
L-Lysine:tRNALys ligase (AMP-forming) | H(+) + ATP + L-lysinium(1+) + MNXM95609 ⇌ diphosphate(3-) + AMP + L-lysyl-tRNA(Lys) | intracellular | 6.1.1.6 | LPE509_01412 or LPE509_02615 | -
L-Leucine:tRNA(Leu) ligase (AMP-forming) | H(+) + diphosphate(3-) + AMP + Leu-tRNA(Leu) ⇌ L-leucine zwitterion + ATP + tRNA(Leu) | intracellular | 6.1.1.4 | LPE509_01855 | -
L-Threonine:tRNA(Thr) ligase (AMP-forming) | H(+) + diphosphate(3-) + AMP + L-threonyl-tRNA(Thr) ⇌ L-threonine zwitterion + ATP + tRNA(Thr) | intracellular | 6.1.1.3 | LPE509_00309 | -
L-Tryptophan -tRNA(Trp) ligase (AMP-forming) | H(+) + diphosphate(3-) + AMP + L-tryptophyl-tRNA(Trp) ⇌ ATP + tRNA(Trp) + L-tryptophan zwitterion | intracellular | 6.1.1.2 | LPE509_01759 | -
L-Tyrosine:tRNA(Tyr) ligase (AMP-forming) | H(+) + diphosphate(3-) + AMP + L-tyrosyl-tRNA(Tyr) ⇌ ATP + L-tyrosine zwitterion + tRNA(Tyr) | intracellular | 6.1.1.1 | LPE509_02647 | -
L-proline:tRNA(Pro) ligase (AMP-forming) | H(+) + diphosphate(3-) + AMP + L-prolyl-tRNA(Pro) ⇌ L-proline + ATP + tRNA(Pro) | intracellular | 6.1.1.15 | LPE509_02518 | -